A KEGG organism pathway
Organism: Achromobacter veterisilvae (Prokaryotes > Bacteria > Betaproteobacteria > Achromobacter)
Derived from the reference map by orthology, which does not show that the pathway is active here.
Only part of this genome's gene assignments is listed here.

## Reaction sequence 1 (genes listed for only part of it)
Step 1: Glycerone phosphate <=> D-Glyceraldehyde 3-phosphate. D-Glyceraldehyde 3-phosphate <=> Glycerone phosphate (R01015, EC 5.3.1.1). Catalysed by triosephosphate isomerase (TIM): tpiA (WHX56_10785).
Step 2: D-Glyceraldehyde 3-phosphate <=> 3-Phospho-D-glyceroyl phosphate. D-Glyceraldehyde 3-phosphate + Orthophosphate + NAD+ <=> 3-Phospho-D-glyceroyl phosphate + NADH + H+ (R01061, EC 1.2.1.12). Catalysed by glyceraldehyde 3-phosphate dehydrogenase (phosphorylating): gap (WHX56_28100).
Step 3: 3-Phospho-D-glyceroyl phosphate <=> 3-Phospho-D-glycerate. Reaction R01512.
Step 4: 3-Phospho-D-glycerate <=> 2-Phospho-D-glycerate. 2-Phospho-D-glycerate <=> 3-Phospho-D-glycerate (R01518, EC 5.4.2.11). Catalysed by 2,3-bisphosphoglycerate-dependent phosphoglycerate mutase: gpmA (WHX56_02605).
Step 5: 2-Phospho-D-glycerate <=> Phosphoenolpyruvate. 2-Phospho-D-glycerate <=> Phosphoenolpyruvate + H2O (R00658, EC 4.2.1.11). Catalysed by enolase 1/2/3: eno (WHX56_12330), eno (WHX56_16645).
Step 6: Phosphoenolpyruvate => Pyruvate. ATP + Pyruvate <=> ADP + Phosphoenolpyruvate (R00200, EC 2.7.1.40). Catalysed by pyruvate kinase: pyk (WHX56_09410).

## Reaction sequence 2 (genes listed for only part of it)
Step 1: Oxaloacetate + Propanoyl-CoA <=> 2-Methylcitrate. 2-Methylcitrate + CoA <=> Propanoyl-CoA + Oxaloacetate + H2O (R00931, EC 2.3.3.5). Catalysed by 2-methylcitrate synthase: prpC (WHX56_12390).
Step 2: 2-Methylcitrate => 2-Methyl-trans-aconitate. 2-Methylcitrate <=> 2-Methyl-trans-aconitate + H2O (R11263, EC 4.2.1.117). Catalysed by 2-methylcitrate dehydratase (2-methyl-trans-aconitate forming): acnD (WHX56_00460).
Step 3: 2-Methyl-trans-aconitate <=> (Z)-But-2-ene-1,2,3-tricarboxylate (R11264, EC 5.3.3.-). Catalysed by 2-methylaconitate isomerase: prpF (WHX56_00465).
Step 4: (Z)-But-2-ene-1,2,3-tricarboxylate <=> (2S,3R)-3-Hydroxybutane-1,2,3-tricarboxylate. (2S,3R)-3-Hydroxybutane-1,2,3-tricarboxylate <=> (Z)-But-2-ene-1,2,3-tricarboxylate + H2O (R04425, EC 4.2.1.99). Catalysed by aconitate hydratase 2 / 2-methylisocitrate dehydratase: acnB (WHX56_24940); aconitate hydratase A / 2-methylisocitrate dehydratase: acnA (WHX56_25015), acnA (WHX56_27140), acnA (WHX56_28990).
Step 5: (2S,3R)-3-Hydroxybutane-1,2,3-tricarboxylate <=> Succinate. (2S,3R)-3-Hydroxybutane-1,2,3-tricarboxylate <=> Pyruvate + Succinate (R00409, EC 4.1.3.30). Catalysed by isocitrate/methylisocitrate lyase: aceA (WHX56_24615); methylisocitrate lyase: prpB (WHX56_12395), prpB (WHX56_27135).
Step 6: Succinate <=> Fumarate. Quinone + Succinate <=> Hydroquinone + Fumarate (R02164, EC 1.3.5.1). Catalysed by succinate dehydrogenase flavoprotein subunit: sdhA (WHX56_12420); succinate dehydrogenase iron-sulfur subunit: WHX56_16590; succinate dehydrogenase cytochrome b subunit: sdhC (WHX56_12410); succinate dehydrogenase membrane anchor subunit: sdhD (WHX56_12415); succinate dehydrogenase subunit C: WHX56_01155.
Step 7: Fumarate <=> (S)-Malate. (S)-Malate <=> Fumarate + H2O (R01082, EC 4.2.1.2). Catalysed by fumarate hydratase, class II: fumC (WHX56_09615).
Step 8: (S)-Malate => Oxaloacetate. Reaction R00342 or R00361.

## Reaction sequence 3
Step 1: Glycine + Lipoylprotein <=> [Protein]-S8-aminomethyldihydrolipoyllysine + CO2 (R03425, EC 1.4.4.2). Catalysed by glycine cleavage system P protein (glycine dehydrogenase): gcvP (WHX56_00060).
Step 2: [Protein]-S8-aminomethyldihydrolipoyllysine + Tetrahydrofolate <=> Dihydrolipoylprotein + 5,10-Methylenetetrahydrofolate + Ammonia (R04125, EC 2.1.2.10). Catalysed by glycine cleavage system T protein (aminomethyltransferase): gcvT (WHX56_00070).
Step 3: Dihydrolipoylprotein => Lipoylprotein. Dihydrolipoylprotein + NAD+ <=> Lipoylprotein + NADH + H+ (R03815, EC 1.8.1.4). Catalysed by dihydrolipoyl dehydrogenase: lpdA (WHX56_17345).
Step 4: From the substrate of step 2: Glycine + Tetrahydrofolate => Ammonia + 5,10-Methylenetetrahydrofolate. Glycine + Tetrahydrofolate + NAD+ <=> 5,10-Methylenetetrahydrofolate + Ammonia + CO2 + NADH + H+ (R01221, EC 1.4.1.27). Catalysed by glycine cleavage system P protein (glycine dehydrogenase): gcvP; dihydrolipoyl dehydrogenase: lpdA; glycine cleavage system T protein (aminomethyltransferase): gcvT; glycine cleavage system H protein: gcvH (WHX56_00065).

## Reaction sequence 4
Step 1: 3-Phospho-D-glycerate => 3-Phosphonooxypyruvate. 3-Phospho-D-glycerate + NAD+ <=> 3-Phosphonooxypyruvate + NADH + H+ (R01513, EC 1.1.1.95). Catalysed by D-3-phosphoglycerate dehydrogenase / 2-oxoglutarate reductase: serA (WHX56_07305).
Step 2: 3-Phosphonooxypyruvate => O-Phospho-L-serine. O-Phospho-L-serine + 2-Oxoglutarate <=> 3-Phosphonooxypyruvate + L-Glutamate (R04173, EC 2.6.1.52). Catalysed by phosphoserine aminotransferase: serC (WHX56_12790).
Step 3: O-Phospho-L-serine => L-Serine. O-Phospho-L-serine + H2O <=> L-Serine + Orthophosphate (R00582, EC 3.1.3.3). Catalysed by phosphoserine phosphatase: serB (WHX56_11655), serB (WHX56_17155), serB (WHX56_20625).

## Reaction sequence 5 (genes listed for only part of it)
Step 1: Acetyl-CoA + Oxaloacetate <=> Citrate. Citrate + CoA <=> Acetyl-CoA + H2O + Oxaloacetate (R00351, EC 2.3.3.1, 2.3.3.5). Catalysed by citrate synthase: WHX56_20190; 2-methylcitrate synthase: prpC.
Step 2: Citrate => cis-Aconitate. Citrate <=> cis-Aconitate + H2O (R01325, EC 4.2.1.3). Catalysed by aconitate hydratase 2 / 2-methylisocitrate dehydratase: acnB; aconitate hydratase A / 2-methylisocitrate dehydratase: acnA.
Step 3: cis-Aconitate => Isocitrate. Isocitrate <=> cis-Aconitate + H2O (R01900, EC 4.2.1.3). Catalysed by aconitate hydratase 2 / 2-methylisocitrate dehydratase: acnB; aconitate hydratase A / 2-methylisocitrate dehydratase: acnA.
Step 4: Isocitrate => Glyoxylate. Isocitrate <=> Succinate + Glyoxylate (R00479, EC 4.1.3.1). Catalysed by isocitrate/methylisocitrate lyase: aceA.
Step 5: Acetyl-CoA + Glyoxylate <=> (S)-Malate. (S)-Malate + CoA <=> Acetyl-CoA + H2O + Glyoxylate (R00472, EC 2.3.3.9). Catalysed by malate synthase: WHX56_04005.
Step 6: (S)-Malate <=> Oxaloacetate. Reaction R00342.

## Reaction sequence 6 (genes listed for only part of it)
Step 1: D-Fructose 6-phosphate + D-Glyceraldehyde 3-phosphate <=> D-Erythrose 4-phosphate + D-Xylulose 5-phosphate. Reaction R01067.
Step 2: D-Erythrose 4-phosphate + D-Fructose 6-phosphate <=> Sedoheptulose 7-phosphate + D-Glyceraldehyde 3-phosphate. Sedoheptulose 7-phosphate + D-Glyceraldehyde 3-phosphate <=> D-Erythrose 4-phosphate + D-Fructose 6-phosphate (R08575, EC 2.2.1.2). Catalysed by transaldolase: tal (WHX56_27595); transaldolase / glucose-6-phosphate isomerase: WHX56_26130.
Step 3: Sedoheptulose 7-phosphate + D-Glyceraldehyde 3-phosphate <=> D-Ribose 5-phosphate + D-Xylulose 5-phosphate. Reaction R01641.
Step 4: D-Xylulose 5-phosphate <=> D-Ribulose 5-phosphate. D-Ribulose 5-phosphate <=> D-Xylulose 5-phosphate (R01529, EC 5.1.3.1). Catalysed by ribulose-phosphate 3-epimerase: rpe (WHX56_06660).
Step 5: D-Ribulose 5-phosphate <=> D-Ribose 5-phosphate. D-Ribose 5-phosphate <=> D-Ribulose 5-phosphate (R01056, EC 5.3.1.6). Catalysed by ribose 5-phosphate isomerase A: rpiA (WHX56_14565).

## Reaction sequence 7 (genes listed for only part of it)
Step 1: alpha-D-Glucose => alpha-D-Glucose 6-phosphate. Reaction R01786 or R02189 or R09085.
Step 2: alpha-D-Glucose 6-phosphate <=> D-Fructose 6-phosphate (R13199, EC 5.3.1.9). Catalysed by glucose-6-phosphate isomerase: pgi (WHX56_25260), pgi (WHX56_30405); transaldolase / glucose-6-phosphate isomerase: WHX56_26130.
Step 3: D-Fructose 6-phosphate => D-Fructose 1,6-bisphosphate. Reaction R00756 or R05805.
Step 4: D-Fructose 1,6-bisphosphate <=> Glycerone phosphate + D-Glyceraldehyde 3-phosphate (R01068, EC 4.1.2.13). Catalysed by fructose-bisphosphate aldolase, class II: fba (WHX56_27865).
Step 5: Glycerone phosphate <=> D-Glyceraldehyde 3-phosphate. Reaction R01015 (tpiA), as in step 1 of reaction sequence 1.
Step 6: D-Glyceraldehyde 3-phosphate <=> 3-Phospho-D-glyceroyl phosphate. Reaction R01061 (gap), as in step 2 of reaction sequence 1.
Step 7: 3-Phospho-D-glyceroyl phosphate <=> 3-Phospho-D-glycerate. Reaction R01512.
Step 8: 3-Phospho-D-glycerate <=> 2-Phospho-D-glycerate. Reaction R01518 (gpmA), as in step 4 of reaction sequence 1.
Step 9: 2-Phospho-D-glycerate <=> Phosphoenolpyruvate. Reaction R00658 (eno), as in step 5 of reaction sequence 1.
Step 10: Phosphoenolpyruvate => Pyruvate. Reaction R00200 (pyk), as in step 6 of reaction sequence 1.

## Reaction sequence 8 (genes listed for only part of it)
Step 1: D-Ribulose 1,5-bisphosphate => 2-Phosphoglycolate + 3-Phospho-D-glycerate. Reaction R03140.
Step 2: 2-Phosphoglycolate => Glycolate. Reaction R01334.
Step 3: Glycolate + Oxygen => Glyoxylate + Hydrogen peroxide. Reaction R00475.
Step 4: Hydrogen peroxide => Oxygen. 2 Hydrogen peroxide <=> Oxygen + 2 H2O (R00009, EC 1.11.1.6). Catalysed by catalase: WHX56_18645.
Step 5: From the product of step 3: Glyoxylate + L-Glutamate => 2-Oxoglutarate + Glycine. Glycine + 2-Oxoglutarate <=> Glyoxylate + L-Glutamate (R00372, EC 2.6.1.44). Catalysed by alanine-glyoxylate transaminase / serine-glyoxylate transaminase / serine-pyruvate transaminase: WHX56_21455.
Alternative to step 5: Glyoxylate => Glycine. L-Alanine + Glyoxylate <=> Pyruvate + Glycine (R00369, EC 2.6.1.44). Catalysed by alanine-glyoxylate transaminase / serine-glyoxylate transaminase / serine-pyruvate transaminase: WHX56_21455.
Step 6: Glycine => L-Serine. 5,10-Methylenetetrahydrofolate + Glycine + H2O <=> Tetrahydrofolate + L-Serine (R00945, EC 2.1.2.1). Catalysed by glycine hydroxymethyltransferase: glyA (WHX56_08225).
Step 7: L-Serine + Glyoxylate <=> Hydroxypyruvate + Glycine (R00588, EC 2.6.1.45). Catalysed by alanine-glyoxylate transaminase / serine-glyoxylate transaminase / serine-pyruvate transaminase: WHX56_21455.
Step 8: Hydroxypyruvate => D-Glycerate. Reaction R01388 or R01392.
Step 9: D-Glycerate => 3-Phospho-D-glycerate. Reaction R01514.
Step 10: From the product of step 7: Glycine => Ammonia. Reaction R01221 (gcvP, lpdA, gcvT, gcvH), as in step 4 of reaction sequence 3.

## Further reactions
Acetyl-CoA => Malonyl-CoA. ATP + Acetyl-CoA + HCO3- <=> ADP + Orthophosphate + Malonyl-CoA (R00742, EC 6.4.1.2). Catalysed by acetyl-CoA carboxylase, biotin carboxylase subunit: WHX56_15315; acetyl-CoA carboxylase carboxyl transferase subunit alpha: WHX56_25575; acetyl-CoA carboxylase carboxyl transferase subunit beta: accD (WHX56_11950).
Acetoacetyl-CoA <=> Acetyl-CoA. 2 Acetyl-CoA <=> CoA + Acetoacetyl-CoA (R00238, EC 2.3.1.9). Catalysed by acetyl-CoA C-acetyltransferase: WHX56_16255, WHX56_25370, WHX56_29335.
Phosphoenolpyruvate => Oxaloacetate. Orthophosphate + Oxaloacetate <=> H2O + Phosphoenolpyruvate + CO2 (R00345, EC 4.1.1.31). Catalysed by phosphoenolpyruvate carboxylase: ppc (WHX56_01840).
Succinate <=> Succinyl-CoA. ATP + Succinate + CoA <=> ADP + Orthophosphate + Succinyl-CoA (R00405, EC 6.2.1.5). Catalysed by succinyl-CoA synthetase alpha subunit: sucD (WHX56_13585); succinyl-CoA synthetase beta subunit: sucC (WHX56_13580).
D-Erythrose 4-phosphate + Glycerone phosphate => Sedoheptulose 1,7-bisphosphate. Sedoheptulose 1,7-bisphosphate <=> Glycerone phosphate + D-Erythrose 4-phosphate (R01829, EC 4.1.2.13). Catalysed by fructose-bisphosphate aldolase, class II: fba.
D-Glucono-1,5-lactone 6-phosphate => 6-Phospho-D-gluconate. D-Glucono-1,5-lactone 6-phosphate + H2O <=> 6-Phospho-D-gluconate (R02035, EC 3.1.1.31). Catalysed by 6-phosphogluconolactonase: WHX56_29000.
10-Formyltetrahydrofolate => 5,10-Methenyltetrahydrofolate. 5,10-Methenyltetrahydrofolate + H2O <=> 10-Formyltetrahydrofolate + H+ (R01655, EC 3.5.4.9). Catalysed by methylenetetrahydrofolate dehydrogenase (NADP+) / methenyltetrahydrofolate cyclohydrolase: folD (WHX56_17645).
5,10-Methenyltetrahydrofolate => 5,10-Methylenetetrahydrofolate. 5,10-Methylenetetrahydrofolate + NADP+ <=> 5,10-Methenyltetrahydrofolate + NADPH (R01220, EC 1.5.1.5). Catalysed by methylenetetrahydrofolate dehydrogenase (NADP+) / methenyltetrahydrofolate cyclohydrolase: folD.
5,10-Methylenetetrahydrofolate => 5-Methyltetrahydrofolate. 5-Methyltetrahydrofolate + NAD+ <=> 5,10-Methylenetetrahydrofolate + NADH + H+ (R07168, EC 1.5.1.54). Catalysed by methylenetetrahydrofolate reductase (NADH): metF (WHX56_03470).
Propanoyl-CoA => Propenoyl-CoA. Electron-transferring flavoprotein + Propanoyl-CoA <=> Reduced electron-transferring flavoprotein + Propenoyl-CoA (R04432, EC 1.3.8.1). Catalysed by butyryl-CoA dehydrogenase: WHX56_20935.
Citrate <=> Isocitrate (R01324, EC 4.2.1.3). Catalysed by aconitate hydratase 2 / 2-methylisocitrate dehydratase: acnB; aconitate hydratase A / 2-methylisocitrate dehydratase: acnA.
L-Serine => O-Acetyl-L-serine. L-Serine + Acetyl-CoA <=> O-Acetyl-L-serine + CoA (R00586, EC 2.3.1.30). Catalysed by serine O-acetyltransferase: epsC (WHX56_25250).
Pyruvate => Acetyl-CoA. Pyruvate + CoA + NAD+ <=> Acetyl-CoA + CO2 + NADH + H+ (R00209, EC 1.2.1.104). Catalysed by pyruvate dehydrogenase E1 component: mdeB (WHX56_12460), aceE (WHX56_16205), aceE (WHX56_17660); dihydrolipoyl dehydrogenase: lpdA; pyruvate dehydrogenase E2 component (dihydrolipoyllysine-residue acetyltransferase): aceF (WHX56_17665).
Crotonoyl-CoA => Butanoyl-CoA. Butanoyl-CoA + NAD+ <=> Crotonoyl-CoA + NADH + H+ (R01171, EC 1.3.1.44). Catalysed by enoyl-[acyl-carrier protein] reductase / trans-2-enoyl-CoA reductase (NAD+): fabV (WHX56_20615).
Butanoyl-CoA => Crotonoyl-CoA. Butanoyl-CoA + FAD <=> FADH2 + Crotonoyl-CoA (R01175, EC 1.3.8.1). Catalysed by butyryl-CoA dehydrogenase: WHX56_20935.
2-Oxoglutarate => Succinyl-CoA. 2-Oxoglutarate + CoA + NAD+ <=> Succinyl-CoA + CO2 + NADH + H+ (R08549, EC 1.2.1.105). Catalysed by 2-oxoglutarate dehydrogenase E1 component: WHX56_12490; dihydrolipoyl dehydrogenase: lpdA; 2-oxoglutarate dehydrogenase E2 component (dihydrolipoamide succinyltransferase): odhB (WHX56_12495).
alpha-D-Glucose 6-phosphate <=> beta-D-Fructose 6-phosphate (R02740, EC 5.3.1.9). Catalysed by glucose-6-phosphate isomerase: pgi; transaldolase / glucose-6-phosphate isomerase: WHX56_26130.
L-Serine => Ammonia + Pyruvate. L-Serine <=> Pyruvate + Ammonia (R00220, EC 4.3.1.19). Catalysed by threonine dehydratase: WHX56_10670.
Formate => CO2. Formate + NAD+ <=> H+ + CO2 + NADH (R00519, EC 1.17.1.9). Catalysed by formate dehydrogenase major subunit: fdnG (WHX56_06555), fdhF (WHX56_28445).
Formaldehyde => Formate. S-Formylglutathione + H2O <=> Formate + Glutathione (R00527, EC 3.1.2.12). Catalysed by S-formylglutathione hydrolase: fghA (WHX56_05840).
Formaldehyde => Formate. S-(Hydroxymethyl)glutathione + NAD+ <=> S-Formylglutathione + NADH + H+ (R06983, EC 1.1.1.284). Catalysed by S-(hydroxymethyl)glutathione dehydrogenase / alcohol dehydrogenase: WHX56_06290.
D-Glucono-1,5-lactone => D-Gluconic acid. D-Glucono-1,5-lactone + H2O <=> D-Gluconic acid (R01519, EC 3.1.1.17). Catalysed by gluconolactonase: WHX56_24500.

The pathway described above: Carbon metabolism - Achromobacter veterisilvae
KEGG pathway avh01200
Class: Pathway map

## Modules complete in this genome
Serine biosynthesis, glycerate-3P => serine (M00020)
Citrate cycle, first carbon oxidation, oxaloacetate => 2-oxoglutarate (M00010)
Citrate cycle, second carbon oxidation, 2-oxoglutarate => oxaloacetate (M00011)
Glyoxylate cycle (M00012)
Glycolysis, core module involving three-carbon compounds (M00002)
Pentose phosphate pathway, non-oxidative phase, fructose-6P => ribose-5P (M00007)
Glycine cleavage system (M00621)
Pyruvate oxidation, pyruvate => acetyl-CoA (M00307)
Methylcitrate cycle (M00982)
